AGORA 1.03 Oceanobacillus picturae strain S1: Heme synthesis
Organism: Oceanobacillus picturae strain S1
10 reactions and 11 genes.

1. glutamate-1-semialdehyde aminotransferase (G1SAT), EC 5.4.3.8
   L-Glutamate 1-semialdehyde <-> 5-Amino-4-oxopentanoate  (cytosol)
   Genes: g.242144.CDS.612 or g.242144.CDS.2914

2. Porphobilinogen Synthase (PPBNGS), EC 4.2.1.24
   2 5-Amino-4-oxopentanoate -> 2 H2O + H+ + Porphobilinogen  (cytosol)
   Genes: g.242144.CDS.755

3. Hydroxymethylbilane Synthase (HMBS), EC 2.5.1.61, 4.3.1.8
   H2O + 4 Porphobilinogen -> Hydroxymethylbilane + 4 Ammonium  (cytosol)
   Genes: g.242144.CDS.671

4. Uroporphyrinogen-Iii Synthase (UPP3S), EC 4.2.1.75
   Hydroxymethylbilane -> H2O + Uroporphyrinogen III  (cytosol)
   Genes: g.242144.CDS.524 or g.242144.CDS.2592

5. Uroporphyrinogen Decarboxylase (Uroporphyrinogen Iii) (UPPDC1), EC 4.1.1.37
   4 H+ + Uroporphyrinogen III -> 4 CO2 + Coproporphyrinogen III  (cytosol)
   Genes: g.242144.CDS.1519

6. Coproporphyrinogen Oxidase (O2 Required) (CPPPGO), EC 1.3.3.3
   Coproporphyrinogen III + 2 H+ + O2 -> 2 CO2 + 2 H2O + Protoporphyrinogen IX  (cytosol)
   Genes: g.242144.CDS.510

7. protoporphyrin hydrolase (PPPH)
   3 O2 + 2 Protoporphyrinogen IX -> 6 H2O + 2 Protoporphyrin  (cytosol)
   Genes: g.242144.CDS.1223

8. Ferrochelatase, Cytosol (FCLTc)
   Fe2+ + Protoporphyrin -> 2 H+ + Protoheme  (cytosol)
   Genes: g.242144.CDS.1831

9. Heme O synthase (HEMEOS), EC 2.5.1.-
   Farnesyl diphosphate + H2O + Protoheme -> Heme O + Diphosphate  (cytosol)
   Genes: g.242144.CDS.114

10. uroporphyrinogen decarboxylase (uroporphyrinogen I) (UPPDC2b)
   UroporphyrinogenI + 4 H+ -> 4 CO2 + Coproporphyrinogen I  (cytosol)
   Genes: g.242144.CDS.1519